One subsystem of Path2Models BMID000000140378, a genome-scale metabolic model of Rhizobium leguminosarum bv. trifolii (strain WSM2304): 14 reactions and 27 genes.
The model assigns no subsystems; reactions are grouped by the KEGG pathway of their KEGG reaction, so a group may be only a fragment of its pathway. Arrows are two-way because the pipeline did not curate directions.

1. (S)-3-Hydroxybutanoyl-CoA hydro-lyase, EC 4.2.1.-, 4.2.1.116, 4.2.1.17, 4.2.1.55
   H2O + crotonoyl-CoA(4-) ⇌ (S)-3-hydroxybutanoyl-CoA(4-)  (intracellular)
   Genes: Rleg2_0216 or Rleg2_4369 or MetaCyc_GJB3_6149_MONOMER or MetaCyc_GJB3_6151_MONOMER or MetaCyc_GJB3_6196_MONOMER or MetaCyc_GJB3_6390_MONOMER or MetaCyc_GJB3_6403_MONOMER or MetaCyc_GJB3_563_MONOMER or MetaCyc_GJB3_1250_MONOMER or MetaCyc_GJB3_1395_MONOMER or MetaCyc_GJB3_4435_MONOMER
   KEGG R03026

2. R07833, EC 2.3.1.-
   CoA + 3-hydroxy-5- oxohexanoyl-CoA ⇌ acetyl-CoA(4-) + (S)-3-hydroxybutanoyl-CoA(4-)  (intracellular)
   Genes: Rleg2_4118
   KEGG R07833

3. 2,3-dihydroxybenzoate carboxy-lyase, EC 4.1.1.46
   H(+) + 2,3-dihydroxybenzoate ⇌ CO(2) + catechol  (intracellular)
   Genes: Rleg2_5726
   KEGG R00821

4. Anthranilate,NADH:oxygen oxidoreductase (1,2-hydroxylating, deaminating, decarboxylating), EC 1.14.12.1
   3 H(+) + NADH(2-) + anthranilate + dioxygen ⇌ CO(2) + NH4(+) + catechol + NAD(+)  (intracellular)
   Genes: Rleg2_0985 or Rleg2_2299 or Rleg2_6029 or Rleg2_6030
   KEGG R00823

5. Anthranilate,NADPH:oxygen oxidoreductase (1,2-hydroxylating, deaminating, decarboxylating), EC 1.14.12.1
   3 H(+) + anthranilate + dioxygen + NADPH ⇌ CO(2) + NH4(+) + catechol + NADP(+)  (intracellular)
   Genes: Rleg2_0985 or Rleg2_2299 or Rleg2_6029 or Rleg2_6030
   KEGG R00825

6. Acylamide aminohydrolase, EC 3.5.1.13, 3.5.1.4, 3.5.5.1
   H2O + benzamide ⇌ NH4(+) + benzoate  (intracellular)
   Genes: Rleg2_6359
   KEGG R05590

7. Benzoyl phosphate phosphohydrolase, EC 3.6.1.7
   H2O + Benzoyl phosphate ⇌ 2 H(+) + benzoate + phosphate  (intracellular)
   Genes: Rleg2_2011
   KEGG R01421

8. vanillate:oxygen oxidoreductase (demethylating), EC 1.14.13.82
   H2O + 3,4-dihydroxybenzoate + formaldehyde + NAD(+) ⇌ H(+) + NADH(2-) + dioxygen + vanillate  (intracellular)
   Genes: Rleg2_6553
   KEGG R05274

9. RXN-2.c, EC 2.1.1.-
   3,4-dihydroxybenzoate + 5-methyltetrahydrofolate(2-) ⇌ (6S)-5,6,7,8-tetrahydrofolate + vanillate  (intracellular)
   Genes: Rleg2_6553
   KEGG R10136

10. 3-O-methylgallate:tetrahydrofolate N-methyltransferase, EC 2.1.1.-
   5-methyltetrahydrofolate(2-) + gallate ⇌ 3-O-methylgallate + (6S)-5,6,7,8-tetrahydrofolate  (intracellular)
   Genes: Rleg2_6553
   KEGG R09271

11. R07668, EC 2.1.1.-
   H(+) + cob(I)alamin + vanillate ⇌ 3,4-dihydroxybenzoate + Methylcobalamin  (intracellular)
   Genes: Rleg2_6553
   KEGG R07668

12. 4-Nitrophenyl phosphate phosphohydrolase, EC 3.1.3.1, 3.1.3.2, 3.1.3.41
   H2O + 4-nitrophenyl phosphate ⇌ H(+) + 4-nitrophenolate + phosphate  (intracellular)
   Genes: Rleg2_1769 or Rleg2_3906
   KEGG R03024

13. benzamide hydro-lyase, EC 4.2.1.84
   H2O + benzonitrile ⇌ benzamide  (intracellular)
   Genes: Rleg2_2525 or Rleg2_2526 or Rleg2_4710 or Rleg2_4711
   KEGG R05596

14. mandelate racemase, EC 5.1.2.2
   (S)-mandelate ⇌ (R)-mandelate  (intracellular)
   Genes: MetaCyc_GJB3_6111_MONOMER
   KEGG R03791

Subsystem: Aminobenzoate degradation